A KEGG organism pathway
Organism: Desulfofarcimen acetoxidans (Prokaryotes > Bacteria > Clostridia > Desulfofarcimen)
Genes are placed on KEGG's reference pathway by orthology. The organism may not use every step.

Reaction sequence 1:
1) Sulfate => Adenylyl sulfate. ATP + Sulfate <=> Diphosphate + Adenylyl sulfate (R00529, EC 2.7.7.4). Catalysed by sulfate adenylyltransferase: Dtox_3579.
2) Adenylyl sulfate => Sulfite. AMP + Sulfite + FAD <=> Adenylyl sulfate + FADH2 (R08553, EC 1.8.99.2). Catalysed by adenylylsulfate reductase, subunit A: Dtox_3577; adenylylsulfate reductase, subunit B: Dtox_3578.
3) Sulfite => Protein-trisulfide. Protein-trisulfide + NAD+ + 3 H2O <=> Protein dithiol + Sulfite + NADH + H+ (R00861, EC 1.8.1.22). Catalysed by dissimilatory sulfite reductase alpha subunit: Dtox_0079; dissimilatory sulfite reductase beta subunit: Dtox_0080.
4) Protein-trisulfide => Hydrogen sulfide. Hydrogen sulfide + Protein dithiol + 2 p-Benzoquinone <=> Protein-trisulfide + 2 Hydroquinone (R13227, EC 1.8.5.10). Catalysed by [DsrC]-trisulfide reductase subunit M: Dtox_0075; [DsrC]-trisulfide reductase subunit K: Dtox_0076.

Further reactions:
  Adenylyl sulfate => 3'-Phosphoadenylyl sulfate. ATP + Adenylyl sulfate <=> ADP + 3'-Phosphoadenylyl sulfate (R00509, EC 2.7.1.25). Catalysed by adenylylsulfate kinase: Dtox_4087, Dtox_4134.
  Hydrogen sulfide => L-Cysteine. O-Acetyl-L-serine + Hydrogen sulfide <=> L-Cysteine + Acetate (R00897, EC 2.5.1.47). Catalysed by cysteine synthase: Dtox_0822, Dtox_3364.

The pathway described above: Sulfur cycle - Desulfofarcimen acetoxidans
KEGG pathway dae01320
Class: Pathway map

Modules complete in this genome:
  Cysteine biosynthesis, serine => cysteine (M00021)
